# De Novo Triacylglycerol Biosynthesis TG(a-21:0/16:0/i-16:0) (SMP0106757, PW107798)

Organism: Rattus norvegicus
Category: Metabolic

## Summary
A triglyceride (TG, triacylglycerol, TAG, or triacylglyceride) is an ester derived from glycerol and three fatty acids. Triglycerides are the main constituents of body fat in humans and other animals, as well as vegetable fat. They are also present in the blood to enable the bidirectional transference of adipose fat and blood glucose from the liver, and are a major component of human skin oils (Wikipedia). De novo biosynthesis of triglycerides is also known as the phosphatidic acid pathway, and it is mainly associated with the liver and adipose tissue. All membrane-localized enzymes are coloured dark green in the image. First, dihydroxyacetone phosphate (or glycerone phosphate) from glycolysis is used by the cytosolic enzyme glycerol-3-phosphate dehydrogenase [NAD(+)] to synthesize sn-glycerol 3-phosphate. Second, the mitochondrial outer membrane enzyme glycerol-3-phosphate acyltransferase esterifies an acyl-group to the sn-1 position of sn-glycerol 3-phosphate to form 1-acyl-sn-glycerol 3-phosphate (lysophosphatidic acid or LPA). The next three steps are localized to the endoplasmic reticulum membrane. The enzyme 1-acyl-sn-glycerol-3-phosphate acyltransferase converts LPA into phosphatidic acid (1,2-diacyl-sn-glycerol 3-phosphate) by esterifying an acyl-group to the sn-2 position of the glycerol backbone. Next, magnesium-dependent phosphatidate phosphatase catalyzes the conversion of phosphatidic acid into diacylglycerol. Last, the enzyme diacylglycerol O-acyltransferase synthesizes triacylglycerol from diacylglycerol and a fatty acyl-CoA.

## Reactions
1. NADH + Dihydroxyacetone phosphate + Hydrogen Ion => NAD + Glycerol 3-phosphate; enzyme: Glycerol-3-phosphate dehydrogenase [NAD(+)], cytoplasmic (Gpd1l)
2. Anteisoheneicosanoyl-CoA + Glycerol 3-phosphate => Coenzyme A + LPA(a-21:0/0:0); enzyme: Glycerol-3-phosphate acyltransferase 2, mitochondrial (Gpat2)
3. Transport: LPA(a-21:0/0:0) [Mitochondrial Outer Membrane] => LPA(a-21:0/0:0) [Endoplasmic Reticulum Membrane]
4. Palmityl-CoA + LPA(a-21:0/0:0) => Coenzyme A + PA(a-21:0/16:0); enzyme: 1-acylglycerol-3-phosphate O-acyltransferase 1
5. Water + PA(a-21:0/16:0) => DG(a-21:0/16:0/0:0) + Phosphate; enzyme: Lipin 2
6. Isohexadecanoyl-CoA + DG(a-21:0/16:0/0:0) => Coenzyme A + TG(a-21:0/16:0/i-16:0); enzyme: Diacylglycerol O-acyltransferase (Dgat1)

## Linked pathways
Glycolysis via Dihydroxyacetone phosphate

## Proteins
Glycerol-3-phosphate dehydrogenase [NAD(+)] (Gpd1l, D3ZAP9); Glycerol-3-phosphate acyltransferase 2, mitochondrial (Gpat2, D3ZI76); 1-acylglycerol-3-phosphate O-acyltransferase 1; Lipin 2; Diacylglycerol O-acyltransferase 1 (Dgat1, Q9ERM3)

## Metabolites
Anteisoheneicosanoyl-CoA; Coenzyme A; DG(a-21:0/16:0/0:0); Dihydroxyacetone phosphate; Glycerol 3-phosphate; Hydrogen Ion; Isohexadecanoyl-CoA; LPA(a-21:0/0:0); NAD; NADH; PA(a-21:0/16:0); Palmityl-CoA; Phosphate; TG(a-21:0/16:0/i-16:0); Water